E. lenta ATCC 25559 (complicatedZ/CGP): Pyrimidine metabolism
Organism: an organism or community that the file does not name
36 reactions and 30 genes.
The model file names no subsystems; reactions are grouped by the subsystem or pathway that their identifiers have in BiGG, VMH, KEGG or MetaCyc, so a group may be only a fragment of its pathway.

1. ATP:CMP phosphotransferase (rxn00364_c0), EC 2.7.4.14, 2.7.4.25
   ATP + CMP + H+ <=> ADP + CDP  (cytosol)
   Genes: BGFGDJBK_01056 or BGFGDJBK_01133

2. 2'-Deoxycytidine diphosphate:oxidized-thioredoxin 2'-oxidoreductase (rxn06076_c0), EC 1.17.4.1
   CDP + trdrd => H2O + dCDP + trdox  (cytosol)
   Genes: BGFGDJBK_00483 or BGFGDJBK_00482

3. ATP:dCDP phosphotransferase (rxn01673_c0), EC 2.7.4.6
   ATP + dCDP <=> ADP + dCTP  (cytosol)
   Genes: BGFGDJBK_03077

4. dCTP aminohydrolase (dUMP-forming) (rxn05059_c0), EC 3.5.4.30
   2 H2O + dCTP => PPi + NH3 + H+ + dUMP  (cytosol)
   Genes: BGFGDJBK_03080

5. ATP:dUMP phosphotransferase (rxn01517_c0), EC 2.7.4.4, 2.7.4.9
   ATP + H+ + dUMP <=> ADP + dUDP  (cytosol)
   Genes: BGFGDJBK_01757

6. ATP:dUDP phosphotransferase (rxn01678_c0), EC 2.7.4.6
   ATP + dUDP <=> ADP + dUTP  (cytosol)
   Genes: BGFGDJBK_03077

7. dUTP nucleotidohydrolase (rxn01519_c0), EC 3.6.1.19, 3.6.1.23
   H2O + dUTP => PPi + 2 H+ + dUMP  (cytosol)
   Genes: BGFGDJBK_00091

8. 2'-Deoxyuridine 5'-monophosphate phosphohydrolase (rxn01521_c0), EC 3.1.3.5
   H2O + dUMP => Phosphate + Deoxyuridine  (cytosol)
   Genes: BGFGDJBK_00605 or BGFGDJBK_01532 or BGFGDJBK_00759

9. deoxyuridine:orthophosphate 2-deoxy-D-ribosyltransferase (rxn01799_c0), EC 2.4.2.1, 2.4.2.23, 2.4.2.3
   Phosphate + Deoxyuridine <=> Uracil + deoxyribose-1-phosphate  (cytosol)
   Genes: BGFGDJBK_02874

10. UMP:diphosphate phospho-alpha-D-ribosyltransferase (rxn00711_c0), EC 2.4.2.9
   Uracil + PRPP => PPi + H+ + UMP  (cytosol)
   Genes: BGFGDJBK_00157 and BGFGDJBK_00851

11. Uridine 5'-monophosphate phosphohydrolase (rxn00708_c0), EC 3.1.3.5
   H2O + UMP => Phosphate + Uridine  (cytosol)
   Genes: BGFGDJBK_00605 or BGFGDJBK_01532 or BGFGDJBK_00759

12. ATP:UMP phosphotransferase (rxn00119_c0), EC 2.7.4.14, 2.7.4.22, 2.7.4.4
   ATP + H+ + UMP <=> ADP + UDP  (cytosol)
   Genes: BGFGDJBK_02959

13. ATP:dCMP phosphotransferase (rxn01219_c0), EC 2.7.4.14, 2.7.4.25
   ATP + H+ + dCMP <=> ADP + dCDP  (cytosol)
   Genes: BGFGDJBK_01056 or BGFGDJBK_01133

14. NADPH:oxidized-thioredoxin oxidoreductase (rxn05289_c0), EC 1.6.4.5, 1.8.1.9
   NADPH + H+ + trdox <=> NADP + trdrd  (cytosol)
   Genes: BGFGDJBK_02877

15. 2'-Deoxyuridine 5'-triphosphate:oxydized-thioredoxin 2'-oxidoreductase (rxn05235_c0), EC 1.17.4.2
   CTP + trdrd => H2O + dCTP + trdox  (cytosol)
   Genes: BGFGDJBK_00738 or BGFGDJBK_02514 or BGFGDJBK_00506

16. 2'-Deoxyuridine 5'-triphosphate:oxydized-thioredoxin 2'-oxidoreductase (rxn05236_c0), EC 1.17.4.2
   UTP + trdrd => H2O + dUTP + trdox  (cytosol)
   Genes: BGFGDJBK_00738 or BGFGDJBK_02514 or BGFGDJBK_00506

17. 2'-Deoxyuridine 5'-diphosphate:oxidized-thioredoxin 2'-oxidoreductase (rxn06075_c0), EC 1.17.4.1
   UDP + trdrd => H2O + dUDP + trdox  (cytosol)
   Genes: BGFGDJBK_00483 or BGFGDJBK_00482

18. ATP:CDP phosphotransferase (rxn00409_c0), EC 2.7.4.6
   ATP + CDP <=> ADP + CTP  (cytosol)
   Genes: BGFGDJBK_03077

19. CTP diphosphohydrolase (diphosphate-forming) (rxn00367_c0), EC 3.6.1.-, 3.6.1.65, 3.6.1.8
   H2O + CTP => PPi + CMP + 2 H+  (cytosol)
   Genes: BGFGDJBK_00629

20. ATP:2'-deoxy-5-hydroxymethylcytidine-5'-diphosphate phosphotransferase (rxn00107_c0), EC 2.7.4.6
   ATP + 2'-Deoxy-5-hydroxymethylcytidine-5'-diphosphate => ADP + 2'-Deoxy-5-hydroxymethylcytidine-5'-triphosphate  (cytosol)
   Genes: BGFGDJBK_03077

21. 2'-Deoxycytidine 5'-monophosphate phosphohydrolase (rxn01218_c0), EC 3.1.3.-, 3.1.3.5
   H2O + dCMP => Phosphate + Deoxycytidine  (cytosol)
   Genes: BGFGDJBK_00605 or BGFGDJBK_01532 or BGFGDJBK_00759

22. dCMP aminohydrolase (rxn01217_c0), EC 3.5.4.12
   H2O + H+ + dCMP => NH3 + dUMP  (cytosol)
   Genes: BGFGDJBK_00852

23. (S)-Dihydroorotate amidohydrolase (rxn01465_c0), EC 3.5.2.3
   H2O + S-Dihydroorotate <=> H+ + N-Carbamoyl-L-aspartate  (cytosol)
   Genes: BGFGDJBK_00155

24. Cytidine-5'-monophosphate phosphohydrolase (rxn00363_c0), EC 3.1.3.5, 3.1.3.91
   H2O + CMP => Phosphate + Cytidine  (cytosol)
   Genes: BGFGDJBK_00605 or BGFGDJBK_01532 or BGFGDJBK_00759

25. Thymidylate 5'-phosphohydrolase (rxn01145_c0), EC 3.1.3.35, 3.1.3.5
   H2O + dTMP => Phosphate + Thymidine  (cytosol)
   Genes: BGFGDJBK_00605 or BGFGDJBK_01532 or BGFGDJBK_00759

26. hydrogen-carbonate:L-glutamine amido-ligase (ADP-forming, carbamate-phosphorylating) (rxn00414_c0), EC 6.3.5.5
   H2O + 2 ATP + L-Glutamine + H2CO3 => 2 ADP + Phosphate + L-Glutamate + 2 H+ + Carbamoylphosphate  (cytosol)
   Genes: BGFGDJBK_00152 and BGFGDJBK_00153

27. Carbamoyl-phosphate:L-aspartate carbamoyltransferase (rxn01018_c0), EC 2.1.3.2
   L-Aspartate + Carbamoylphosphate => Phosphate + H+ + N-Carbamoyl-L-aspartate  (cytosol)
   Genes: BGFGDJBK_00156

28. (S)-dihydroorotate:NAD+ oxidoreductase (rxn01361_c0), EC 1.3.1.14, 1.3.3.2
   NAD + S-Dihydroorotate <=> NADH + H+ + Orotate  (cytosol)
   Genes: BGFGDJBK_00147 or BGFGDJBK_00146

29. Orotidine-5'-phosphate:diphosphate phospho-alpha-D-ribosyl-transferase (rxn01362_c0), EC 2.4.2.10
   PRPP + Orotate => PPi + H+ + Orotidylic acid  (cytosol)
   Genes: BGFGDJBK_01837

30. orotidine-5'-phosphate carboxy-lyase (UMP-forming) (rxn00710_c0), EC 4.1.1.23
   H+ + Orotidylic acid => CO2 + UMP  (cytosol)
   Genes: BGFGDJBK_00145

31. ATP:dTMP phosphotransferase (rxn01513_c0), EC 2.7.4.12, 2.7.4.13, 2.7.4.9
   ATP + H+ + dTMP <=> ADP + dTDP  (cytosol)
   Genes: BGFGDJBK_01757

32. ATP:dTDP phosphotransferase (rxn01512_c0), EC 2.7.4.6
   ATP + dTDP <=> ADP + TTP  (cytosol)
   Genes: BGFGDJBK_03077

33. ATP:UDP phosphotransferase (rxn00117_c0), EC 2.7.4.6
   ATP + UDP <=> ADP + UTP  (cytosol)
   Genes: BGFGDJBK_03077

34. Uridine triphosphate pyrophosphohydrolase (rxn00463_c0), EC 3.6.1.19, 3.6.1.8
   H2O + UTP => PPi + 2 H+ + UMP  (cytosol)
   Genes: BGFGDJBK_00629

35. UTP:L-glutamine amido-ligase (ADP-forming) (rxn00412_c0), EC 6.3.4.2
   H2O + ATP + L-Glutamine + UTP => ADP + Phosphate + L-Glutamate + CTP + 2 H+  (cytosol)
   Genes: BGFGDJBK_02713

36. UTP:ammonia ligase(ADP-forming) (rxn00410_c0), EC 6.3.4.2
   ATP + NH3 + UTP => ADP + Phosphate + CTP + 2 H+  (cytosol)
   Genes: BGFGDJBK_02713

Genes: BGFGDJBK_01056, BGFGDJBK_01133, BGFGDJBK_03077, BGFGDJBK_00605, BGFGDJBK_01532, BGFGDJBK_00759, BGFGDJBK_00738, BGFGDJBK_02514, BGFGDJBK_00506, BGFGDJBK_00145, BGFGDJBK_00852, BGFGDJBK_01837, BGFGDJBK_00155, BGFGDJBK_00629, BGFGDJBK_00157, BGFGDJBK_00851, BGFGDJBK_02713, BGFGDJBK_00156, BGFGDJBK_00152, BGFGDJBK_00153, BGFGDJBK_03080, BGFGDJBK_00147, BGFGDJBK_00146, BGFGDJBK_01757, BGFGDJBK_00483, BGFGDJBK_00482, BGFGDJBK_02959, BGFGDJBK_02874, BGFGDJBK_00091, BGFGDJBK_02877